Monobactam biosynthesis - Candidatus Carsonella ruddii PC
KEGG pathway crv00261
Organism: Candidatus Carsonella ruddii PC (Prokaryotes > Bacteria > other Gammaproteobacteria > Carsonella)
Derived from the reference map by orthology, which does not show that the pathway is active here.
Class: Metabolism > Biosynthesis of other secondary metabolites

## Reactions
* L-Aspartate => 4-Phospho-L-aspartate. ATP + L-Aspartate <=> ADP + 4-Phospho-L-aspartate (R00480, EC 2.7.2.4). Catalysed by aspartate kinase: lysC (A357_0133).
* Pyruvate + L-Aspartate 4-semialdehyde => (2S,4S)-4-Hydroxy-2,3,4,5-tetrahydrodipicolinate. L-Aspartate 4-semialdehyde + Pyruvate <=> (2S,4S)-4-Hydroxy-2,3,4,5-tetrahydrodipicolinate + H2O (R10147, EC 4.3.3.7). Catalysed by 4-hydroxy-tetrahydrodipicolinate synthase: dapA (A357_0127).
* (2S,4S)-4-Hydroxy-2,3,4,5-tetrahydrodipicolinate => 2,3,4,5-Tetrahydrodipicolinate. 2,3,4,5-Tetrahydrodipicolinate + NAD+ + H2O <=> (2S,4S)-4-Hydroxy-2,3,4,5-tetrahydrodipicolinate + NADH + H+ (R04198, EC 1.17.1.8). Catalysed by 4-hydroxy-tetrahydrodipicolinate reductase: dapB (A357_076).
* (2S,4S)-4-Hydroxy-2,3,4,5-tetrahydrodipicolinate => 2,3,4,5-Tetrahydrodipicolinate. 2,3,4,5-Tetrahydrodipicolinate + NADP+ + H2O <=> (2S,4S)-4-Hydroxy-2,3,4,5-tetrahydrodipicolinate + NADPH + H+ (R04199, EC 1.17.1.8). Catalysed by 4-hydroxy-tetrahydrodipicolinate reductase: dapB.

## Other genes on the map
* asd (A357_0100): aspartate-semialdehyde dehydrogenase [K00133; EC 1.2.1.11]
